1535.0 (lanl/friendlyNets), a genome-scale metabolic model of [Clostridium] leptum: subsystems with one or two reactions
The model file names no subsystems; reactions are grouped by the subsystem or pathway that their identifiers have in BiGG, VMH, KEGG or MetaCyc, so a group may be only a fragment of its pathway.

- L-Lysine + H+ => CO2 + Cadaverine in the cytosol. L-lysine carboxy-lyase (cadaverine-forming) (EC 4.1.1.18), encoded by WP_117755285.1.
- 2-Oxo-6-aminocaproate => delta1-Piperideine-2-carboxylate + H2O + H+ in the cytosol. 6-Amino-2-oxohexanoate cyclation, no gene assigned.
Subsystem: Lysine degradation

- S-Ribosylhomocysteine => Homocysteine + 4-5-dihydroxy-2-3-pentanedione in the cytosol. S-ribosylhomocysteine lyase (EC 4.4.1.21), encoded by WP_003527928.1.
Subsystem: S-adenosyl-L-methionine cycle I

- D-Arabinose <=> D-Ribulose in the cytosol. D-arabinose aldose-ketose-isomerase (EC 5.3.1.3), encoded by WP_003528949.1.
Subsystem: D-arabinose degradation II

- ATP + Acetate <=> Acetylphosphate + ADP in the cytosol. ATP:acetate phosphotransferase (EC 2.7.2.1, 2.7.2.15), encoded by WP_003533153.1.
Subsystem: Taurine and hypotaurine metabolism

- Estrone 3-sulfate + H2O <=> Sulfate + Estrone + H+ in the cytosol. Estrone 3-sulfate sulfohydrolase (EC 3.1.6.1, 3.1.6.2), encoded by WP_117755843.1.
Subsystem: Steroid hormone biosynthesis

- L-Aspartate4-semialdehyde + Pyruvate => Dihydrodipicolinate + 2 H2O + H+ in the cytosol. L-Aspartate-4-semialdehyde hydro-lyase (adding pyruvate and cyclizing) (EC 4.2.1.52), encoded by WP_177827700.1 or WP_003530677.1 or WP_003532813.1.
Subsystem: L-lysine biosynthesis I

- Riboflavin + ATP => FMN + ADP + H+ in the cytosol. ATP:riboflavin 5'-phosphotransferase (EC 2.7.1.26), encoded by WP_117755534.1.
- ATP + FMN => PPi + FAD in the cytosol. ATP:FMN adenylyltransferase (EC 2.7.7.2), encoded by WP_117755534.1.
Subsystem: Riboflavin metabolism

- 3-Phosphonopyruvate + 2 H+ => Phosphonoacetaldehyde + CO2 in the cytosol. 3-phosphonopyruvate carboxy-lyase (EC 4.1.1.82), encoded by WP_003527603.1.
Subsystem: Phosphonate and phosphinate metabolism

- Lipoate + ATP => Lipoyl-AMP + PPi in the cytosol. ATP:lipoate adenylyltransferase (EC 2.7.7.63), encoded by WP_003527476.1.
- (R)-Lipoic acid + ATP => PPi + Lipoyl-AMP in the cytosol. ATP:lipoate adenylyltransferase (EC 2.7.7.63), encoded by WP_003527476.1.
Subsystem: Lipoic acid metabolism

- Farnesyldiphosphate + Isopentenyldiphosphate => trans,trans,cis-Geranylgeranyl diphosphate + PPi + H+ in the cytosol. Farnesyl diphosphate:Isopentenyl diphosphate farnesyl cistransferase (EC 2.5.1.-), encoded by WP_117755065.1.
Subsystem: rubber biosynthesis

- Butanal + NADH + H+ <=> n-Butanol + NAD in the cytosol. rxn02527 (EC 1.1.1.-), encoded by WP_003527474.1 or WP_022235944.1 or WP_117755525.1.
- Acetoacetate + ATP + CoA => Acetoacetyl-CoA + PPi + AMP + H+ in the cytosol. Acetoacetate:CoA ligase (AMP-forming) (EC 6.2.1.16), encoded by WP_117755600.1 or WP_003532272.1.
Subsystem: Butanoate metabolism

- Phosphoenolpyruvate + Glycerone <=> Pyruvate + Glycerone-phosphate in the cytosol. Phosphoenolpyruvate:glycerone phosphotransferase (EC 2.7.1.121), encoded by WP_117755082.1 or WP_003528046.1.
Subsystem: glycerol degradation V

- H2O + Cys-Gly <=> Glycine + L-Cysteine in the cytosol. L-cysteinylglycine dipeptidase (EC 3.4.11.1, 3.4.11.2, 3.4.11.23), encoded by WP_117755719.1 or WP_003533051.1.
Subsystem: Glutathione metabolism

- L-Alanine <=> D-Alanine in the cytosol. alanine racemase (EC 5.1.1.1), encoded by WP_004465472.1.
- ATP + 2 D-Alanine => ADP + Phosphate + H+ + Ala-Ala in the cytosol. D-AlanineD-Alanine ligase (ADP-forming) (EC 6.3.2.4), encoded by WP_044929086.1.
Subsystem: D-Alanine metabolism

- Thiamin + ATP => TPP + AMP + H+ in the cytosol. ATP:thiamine diphosphotransferase (EC 2.7.6.2), encoded by WP_117755221.1.
- Pyruvate + H+ + Glyceraldehyde3-phosphate => CO2 + 1-deoxy-D-xylulose5-phosphate in the cytosol. 1-Deoxy-D-xylulose-5-phosphate pyruvate-lyase (carboxylating) (EC 2.2.1.7), encoded by WP_117755070.1.
Subsystem: Thiamine metabolism

- ACTN + NAD + CoA <=> NADH + Acetyl-CoA + H+ + Acetaldehyde in the cytosol. acetyl-CoA:acetoin O-acetyltransferase (EC 2.3.1.190), encoded by WP_117755802.1 or WP_117755801.1.
Subsystem: acetoin degradation

- Geranylgeranyl diphosphate + Isopentenyldiphosphate => pendp + PPi + H+ in the cytosol. geranylgeranyl-diphosphate:isopentenyl-diphosphate transtransferase (EC 2.5.1.81), encoded by WP_117755498.1.
Subsystem: ophiobolin F biosynthesis

- Succinate + Ubiquinone-8 <=> Fumarate + Ubiquinol-8 in the cytosol. fumarate reductase complex (i.e. FRD, involved in anaerobic respiration, repressed in aerobic respiration) (EC 1.3.5.1, 1.3.99.1), encoded by WP_117755169.1 or WP_117755169.1.
Subsystem: aerobic respiration I (cytochrome c)

- ATP + CoA + ocdca => PPi + AMP + H+ + strcoa in the cytosol. acyl-coenzyme A ligase (EC 6.2.1.3), encoded by WP_117755600.1 or WP_003532272.1.
- ATP + CoA + Myristic acid => PPi + AMP + H+ + Myristoyl-CoA in the cytosol. acyl-coenzyme A ligase (EC 6.2.1.3), encoded by WP_117755600.1 or WP_003532272.1.
Subsystem: long-chain fatty acid activation

- Fumarate + FADH2 => FAD + Succinate + H+ in the cytosol. Succinate:(acceptor) oxidoreductase (EC 1.3.99.1), encoded by WP_117755169.1.
Subsystem: Carbon fixation pathways in prokaryotes

- 2-Oxepanone + H2O <=> 6-Hydroxyhexanoate + H+ in the cytosol. epsilon-Caprolactone lactonohydrolase (EC 3.1.1.-, 3.1.1.17), encoded by WP_003528014.1.
Subsystem: Caprolactam degradation

- Decanoate + ATP + ACP => PPi + AMP + H+ + Decanoyl-ACP in the cytosol. acyl-[acyl-carrier-protein] synthetase  (n-C10:0) (EC 6.2.1.20), encoded by WP_003533924.1 or WP_022236515.1 or WP_003532273.1.
Subsystem: 9-decynoate biosynthesis

- ATP + Sedoheptulose7-phosphate => ADP + H+ + Sedoheptulose 1,7-bisphosphate in the cytosol. ATP:Sedoheptulose 7-phosphate 1-phosphotransferase (EC 2.7.1.11), encoded by WP_044928678.1 or WP_117755714.1.
Subsystem: sedoheptulose bisphosphate bypass

- NAD + CoA + Pyruvate => NADH + CO2 + Acetyl-CoA in the cytosol. pyruvate:NAD+ 2-oxidoreductase (CoA-acetylating) (EC 1.2.1.-, 1.2.1.M10, 1.2.4.1), encoded by WP_117755799.1.
Subsystem: pyruvate fermentation to acetate and lactate I

- 1-Hydroxy-2-methyl-2-butenyl 4-diphosphate + Oxidized-flavodoxins + H2O <=> Reduced-flavodoxins + 2 H+ + 2-C-methyl-D-erythritol2-4-cyclodiphosphate in the cytosol. rxn43581_c0 (EC 1.17.7.3), encoded by WP_117754984.1.
Subsystem: methylerythritol phosphate pathway I

- 6-deoxy-alpha-L-galactopyranose <=> 6-deoxy-beta-L-galactopyranose in the cytosol. RXN0-5298 (EC 5.1.3.-, 5.1.3.29), encoded by WP_003527839.1 or WP_098050675.1.
Subsystem: superpathway of fucose and rhamnose degradation

- Phosphate + Maltotetraose => Glucose-1-phosphate + Amylotriose in the cytosol. maltodextrin phosphorylase (EC 2.4.1.1), encoded by WP_003529238.1 or WP_117755743.1.
Subsystem: glycogen degradation I

- 2-Amino-3-carboxymuconate semialdehyde => H2O + Quinolinate in the cytosol. rxn02989, no gene assigned.
Subsystem: Tryptophan metabolism

- H2O2 + 2-Oxo-6-aminocaproate => 5-Aminopentanoate + H2O + CO2 in the cytosol. RXN-8243, no gene assigned.
Subsystem: L-lysine degradation VII

- UDP-N-acetyl-D-mannosamine + Undecaprenyl diphospho N-acetyl-glucosamine => N-Acetyl-beta-D-mannosaminyl-1,4-N-acetyl-D- glucosaminyldiphosphoundecaprenol + UDP in the cytosol. UDP-N-acetyl-D-mannosamine:N-acetyl-beta-D-glucosaminyldiphosphoundecaprenol beta-1,4-N-acetylmannosaminyltransferase (EC 2.4.1.187), no gene assigned.
Subsystem: poly(ribitol phosphate) wall teichoic acid biosynthesis I (B. subtilis)

- UDP-N-acetylglucosamine + Undecaprenylphosphate => UMP + Undecaprenyl diphospho N-acetyl-glucosamine in the cytosol. UDP-N-acetyl-D-glucosamine:undecaprenyl-phosphate N-acetyl-D-glucosamine phosphotransferase (EC 2.7.8.33), no gene assigned.
Subsystem: enterobacterial common antigen biosynthesis

- L-Glutamine + ribose-5-phosphate + Glyceraldehyde3-phosphate => 3 H2O + Phosphate + Pyridoxal phosphate + L-Glutamate + H+ in the cytosol. pyridoxal 5'-phosphate synthase (glutamine hydrolyzing) (EC 4.3.3.6), no gene assigned.
Subsystem: pyridoxal 5'-phosphate biosynthesis II

- Pyruvate + L-Histidine => L-Alanine in the cytosol. rxn45106_c0 (EC 2.6.1.58), no gene assigned.
Subsystem: L-histidine degradation V

- Phosphate + Oxaloacetate => Phosphoenolpyruvate + H2CO3 in the cytosol. phosphate:oxaloacetate carboxy-lyase (phosphorylating) (EC 4.1.1.31), no gene assigned.
Subsystem: mixed acid fermentation

- NADPH + 13(1)-Hydroxy-Mg-protoporphyrin IX 13-monomethyl ester => NADP + 4 H+ + 13(1)-Oxo-Mg-protoporphyrin IX 13-monomethyl ester in the cytosol. RXN-8798 (EC 1.14.13.-), no gene assigned.
Subsystem: superpathway of bacteriochlorophyll a biosynthesis

- L-Cysteine => H+ + H2S + Dehydroalanine in the cytosol. rxn47875_c0, no gene assigned.
Subsystem: L-cysteine degradation II

- ADP [cytosol] + Phosphate [cytosol] + 4 H+ [extracellular space] => H2O [cytosol] + ATP [cytosol] + 3 H+ [cytosol]. coupling factors (F0, F1 and CF1) (EC 3.6.3.14, 7.1.2.2), no gene assigned.
Subsystem: ATP biosynthesis